One subsystem of AGORA2 Salmonella enterica subsp enterica serovar Newport str CVM 22513, a genome-scale metabolic model of Salmonella enterica subsp enterica serovar Newport str CVM 22513, version 2.01: 3 reactions and 1 gene.

1. 3-fluorocyclohexadiene-cis,cis-1,2-diol-1-carboxylate:NAD+oxidoreductase (decarboxylating)
   3-Fluorocyclohexadiene-cis,cis-1,2-diol-1-carboxylate + NAD+ => 3-Fluorocatechol + CO2 + NADH  (cytosol)
   Genes: WP_001112172.1

2. 4-fluorocyclohexadiene-cis,cis-1,2-diol-1-carboxylate:NAD+oxidoreductase (decarboxylating)
   4-Fluorocyclohexadiene-cis,cis-1,2-diol-1-carboxylate + NAD+ <=> 4-Fluorocatechol + CO2 + NADH  (cytosol)
   Genes: WP_001112172.1

3. 5-Fluorocyclohexadiene-cis,cis-1,2-diol-1-carboxylate:NAD+oxidoreductase (decarboxylating)
   5-Fluorocyclohexadiene-cis,cis-1,2-diol-1-carboxylate + NAD+ <=> 4-Fluorocatechol + CO2 + NADH  (cytosol)
   Genes: WP_001112172.1

Subsystem: Fluorobenzoate degradation